# Microbial metabolism in diverse environments - Bradyrhizobium elkanii (part 2 of 3)
KEGG pathway bel01120
Organism: Bradyrhizobium elkanii (Prokaryotes > Bacteria > Alphaproteobacteria > Bradyrhizobium)
Genes are placed on KEGG's reference pathway by orthology. The organism may not use every step.

## Further reactions
4-Phospho-L-aspartate <=> L-Aspartate 4-semialdehyde. L-Aspartate 4-semialdehyde + Orthophosphate + NADP+ <=> 4-Phospho-L-aspartate + NADPH + H+ (R02291, EC 1.2.1.11). Catalysed by aspartate-semialdehyde dehydrogenase: asd (BE61_06130), asd (BE61_57950).
2-Hydroxy-5-carboxymethylmuconate semialdehyde <=> 5-Carboxymethyl-2-hydroxymuconate. 2-Hydroxy-5-carboxymethylmuconate semialdehyde + NAD+ + H2O <=> 5-Carboxymethyl-2-hydroxymuconate + NADH + H+ (R04418, EC 1.2.1.60). Catalysed by 5-carboxymethyl-2-hydroxymuconic-semialdehyde dehydrogenase: attK (BE61_70710).
5-Carboxymethyl-2-hydroxymuconate <=> 5-Carboxy-2-oxohept-3-enedioate (R04379, EC 5.3.3.10). Catalysed by 5-carboxymethyl-2-hydroxymuconate isomerase: hpcD (BE61_70700).
2-Hydroxycyclohexane-1-carbonyl-CoA <=> 2-Oxocyclohexane-1-carbonyl-CoA. 2-Hydroxycyclohexane-1-carbonyl-CoA + NAD+ <=> 2-Oxocyclohexane-1-carbonyl-CoA + NADH + H+ (R05582, EC 1.1.1.-). Catalysed by 2-hydroxycyclohexanecarboxyl-CoA dehydrogenase: phbB (BE61_75760).
3-Oxopropanoate <=> Acetyl-CoA. 3-Oxopropanoate + CoA + NAD+ <=> Acetyl-CoA + CO2 + NADH + H+ (R00705, EC 1.2.1.18, 1.2.1.27). Catalysed by malonate-semialdehyde dehydrogenase (acetylating) / methylmalonate-semialdehyde dehydrogenase: BE61_31080, BE61_63000.
3-Oxopropanoate <=> Acetyl-CoA. 3-Oxopropanoate + CoA + NADP+ <=> Acetyl-CoA + CO2 + NADPH + H+ (R00706, EC 1.2.1.18). Catalysed by malonate-semialdehyde dehydrogenase (acetylating) / methylmalonate-semialdehyde dehydrogenase: BE61_31080, BE61_63000.
D-Fructose 6-phosphate <=> D-Fructose 1,6-bisphosphate. ATP + D-Fructose 6-phosphate <=> ADP + D-Fructose 1,6-bisphosphate (R00756, EC 2.7.1.11). Catalysed by 6-phosphofructokinase 2: BE61_84830; ATP-dependent phosphofructokinase / diphosphate-dependent phosphofructokinase: BE61_73430.
Oxaloacetate <=> Phosphoenolpyruvate. ATP + Oxaloacetate <=> ADP + Phosphoenolpyruvate + CO2 (R00341, EC 4.1.1.49). Catalysed by phosphoenolpyruvate carboxykinase (ATP): pckA (BE61_90820).
Phthalate <=> cis-4,5-Dihydroxycyclohexa-1(6),2-diene-1,2-dicarboxylate. Phthalate + Oxygen + NADH + H+ <=> cis-4,5-Dihydroxycyclohexa-1(6),2-diene-1,2-dicarboxylate + NAD+ (R03630, EC 1.14.12.7). Catalysed by phthalate 4,5-dioxygenase: BE61_11040, BE61_64940, BE61_87020.
Nitrate <=> Nitrite. Nitrate + Hydroquinone <=> Nitrite + Quinone + H2O (R09497, EC 1.7.5.1). Catalysed by nitrate reductase / nitrite oxidoreductase, alpha subunit: narG; nitrate reductase / nitrite oxidoreductase, beta subunit: narH; nitrate reductase gamma subunit: narI.
Methanol <=> Formaldehyde. Methanol + 2 Ferricytochrome cL <=> Formaldehyde + 2 Ferrocytochrome cL + 2 H+ (R01146, EC 1.1.2.10). Catalysed by lanthanide-dependent methanol dehydrogenase: BE61_38340.
Thiosulfate <=> Sulfate. Thiosulfate + 5 H2O + 8 Ferricytochrome c <=> 2 Sulfate + 8 Ferrocytochrome c + 10 H+ (R10151). Catalysed by L-cysteine S-thiosulfotransferase: soxA (BE61_03050), BE61_72740; L-cysteine S-thiosulfotransferase: soxX (BE61_03020), BE61_72710; S-sulfosulfanyl-L-cysteine sulfohydrolase: soxB (BE61_03070); sulfane dehydrogenase subunit SoxC: BE61_63660; sulfur-oxidizing protein SoxY: soxY (BE61_03030), BE61_38180, BE61_72720; sulfur-oxidizing protein SoxZ: soxZ (BE61_03040), BE61_72730; S-disulfanyl-L-cysteine oxidoreductase SoxD: BE61_63650.
Salicylate <=> 2,5-Dihydroxybenzoate. Salicylate + NADH + Oxygen + H+ <=> 2,5-Dihydroxybenzoate + NAD+ + H2O (R07709, EC 1.14.13.172). Catalysed by naphthalene 1,2-dioxygenase ferredoxin component: hcaC.
Salicylate <=> 2,5-Dihydroxybenzoate. Salicylate + NADPH + Oxygen + H+ <=> 2,5-Dihydroxybenzoate + NADP+ + H2O (R07710, EC 1.14.13.172). Catalysed by naphthalene 1,2-dioxygenase ferredoxin component: hcaC.
Hydrogen sulfide <=> Sulfur. Hydrogen sulfide + 2 Ferricytochrome c <=> Sulfur + 2 Ferrocytochrome c + 2 H+ (R09499, EC 1.8.2.3). Catalysed by sulfide dehydrogenase [flavocytochrome c] flavoprotein chain: BE61_72700.
(Z)-But-2-ene-1,2,3-tricarboxylate <=> (2S,3R)-3-Hydroxybutane-1,2,3-tricarboxylate. (2S,3R)-3-Hydroxybutane-1,2,3-tricarboxylate <=> (Z)-But-2-ene-1,2,3-tricarboxylate + H2O (R04425, EC 4.2.1.99). Catalysed by aconitate hydratase A / 2-methylisocitrate dehydratase: acnA.
Acetaldehyde <=> Acetate. Acetaldehyde + NAD+ + H2O <=> Acetate + NADH + H+ (R00710, EC 1.2.1.3). Catalysed by aldehyde dehydrogenase (NAD+): BE61_72080, betB (BE61_72220), BE61_84280.
Acetaldehyde <=> Acetate. Acetaldehyde + NADP+ + H2O <=> Acetate + NADPH + H+ (R00711, EC 1.2.1.-). Catalysed by aldehyde dehydrogenase: BE61_43750.
Acetylene <=> Ethylene. Acetylene + Reduced ferredoxin + 2 H+ + ATP + H2O <=> Ethylene + Oxidized ferredoxin + ADP + Orthophosphate (R05496, EC 1.18.6.1). Catalysed by nitrogenase molybdenum-iron protein alpha chain: nifD (BE61_80810); nitrogenase iron protein NifH: nifH (BE61_80530); nitrogenase molybdenum-iron protein beta chain: nifK (BE61_80800).
Glycolate <=> Glyoxylate. Glycolate + NADP+ <=> Glyoxylate + NADPH + H+ (R00465, EC 1.1.1.79). Catalysed by glyoxylate/hydroxypyruvate reductase: BE61_86190.
Glycolate <=> Glyoxylate. Glycolate + Oxygen <=> Glyoxylate + Hydrogen peroxide (R00475, EC 1.1.3.15). Catalysed by glycolate dehydrogenase FAD-linked subunit: glcD (BE61_83640); glycolate dehydrogenase FAD-binding subunit: glcE (BE61_83580); glycolate dehydrogenase iron-sulfur subunit: glcF (BE61_83570).
Glycolate <=> Glyoxylate. Glycolate + Acceptor <=> Glyoxylate + Reduced acceptor (R00476, EC 1.1.99.14). Catalysed by glycolate dehydrogenase FAD-linked subunit: glcD; glycolate dehydrogenase FAD-binding subunit: glcE; glycolate dehydrogenase iron-sulfur subunit: glcF.
Glycolate <=> Glyoxylate. Glycolate + NAD+ <=> Glyoxylate + NADH + H+ (R00717, EC 1.1.1.26). Catalysed by glyoxylate reductase: BE61_09340.
Fumarate + Acetoacetate <=> 4-Fumarylacetoacetate. Acetoacetate + Fumarate <=> 4-Fumarylacetoacetate + H2O (R01364, EC 3.7.1.2). Catalysed by fumarylacetoacetase: fahA (BE61_04520).
(S)-Malate <=> Glyoxylate. (S)-Malate + CoA <=> Acetyl-CoA + H2O + Glyoxylate (R00472, EC 2.3.3.9). Catalysed by malate synthase: glcB (BE61_89220).
Pyruvate <=> Phosphoenolpyruvate. ATP + Pyruvate <=> ADP + Phosphoenolpyruvate (R00200, EC 2.7.1.40). Catalysed by pyruvate kinase: pykA (BE61_22340), pykA (BE61_22350), pykA (BE61_66170).
Phosphonoacetaldehyde <=> Phosphonoacetate. Phosphonoacetaldehyde + NAD+ + H2O <=> Phosphonoacetate + NADH + H+ (R04251, EC 1.2.1.-). Catalysed by phosphonoacetaldehyde dehydrogenase: BE61_49290.
Phosphonoacetate <=> Acetate. Phosphonoacetate + H2O <=> Acetate + Orthophosphate (R00318, EC 3.11.1.2). Catalysed by phosphonoacetate hydrolase: BE61_49280.
Pyruvate <=> Acetyl-CoA. Pyruvate + CoA + NAD+ <=> Acetyl-CoA + CO2 + NADH + H+ (R00209, EC 1.2.1.104). Catalysed by pyruvate dehydrogenase E1 component subunit alpha: BE61_54900; pyruvate dehydrogenase E1 component subunit beta: BE61_54910; pyruvate dehydrogenase E1 component: BE61_72090; dihydrolipoyl dehydrogenase: lpdA (BE61_05580), BE61_54970; pyruvate dehydrogenase E2 component (dihydrolipoyllysine-residue acetyltransferase): aceF (BE61_54940).
Pyruvate + Succinate semialdehyde <=> 2,4-Dihydroxyhept-2-enedioate. Succinate semialdehyde + Pyruvate <=> 2,4-Dihydroxyhept-2-enedioate (R01647, EC 4.1.2.52). Catalysed by 4-hydroxy-2-oxoheptanedioate aldolase: BE61_43170, hpcH (BE61_70610).
Succinate semialdehyde <=> Succinate. Succinate semialdehyde + NAD+ + H2O <=> Succinate + NADH + H+ (R00713, EC 1.2.1.16). Catalysed by succinate-semialdehyde dehydrogenase / glutarate-semialdehyde dehydrogenase: gabD.
Succinate semialdehyde <=> Succinate. Succinate semialdehyde + NADP+ + H2O <=> Succinate + NADPH + H+ (R00714, EC 1.2.1.16, 1.2.1.79). Catalysed by succinate-semialdehyde dehydrogenase / glutarate-semialdehyde dehydrogenase: gabD.
(S)-3-Hydroxybutanoyl-CoA <=> Acetoacetyl-CoA. (S)-3-Hydroxybutanoyl-CoA + NADP+ <=> Acetoacetyl-CoA + NADPH + H+ (R01976, EC 1.1.1.157). Catalysed by 3-hydroxybutyryl-CoA dehydrogenase: hbd, BE61_57780.
4-Methylcatechol <=> 3-Methyl-cis,cis-hexadienedioate. 4-Methylcatechol + Oxygen <=> 3-Methyl-cis,cis-hexadienedioate (R05299, EC 1.13.11.1). Catalysed by catechol 1,2-dioxygenase: BE61_64530.
3-Methyl-cis,cis-hexadienedioate <=> 3-Methylmuconolactone (R09229, EC 5.5.1.1). Catalysed by muconate cycloisomerase: catB.
Adipyl-CoA <=> 5-Carboxy-2-pentenoyl-CoA. Adipyl-CoA + FAD <=> 5-Carboxy-2-pentenoyl-CoA + FADH2 (R06943, EC 1.3.99.-). Catalysed by acyl-CoA dehydrogenase: BE61_22030.
L-Glutamate <=> L-Glutamine. 2 L-Glutamate + NADP+ <=> L-Glutamine + 2-Oxoglutarate + NADPH + H+ (R00114, EC 1.4.1.13). Catalysed by glutamate synthase (NADPH) large chain: gltB; glutamate synthase (NADPH) small chain: gltD.
L-Glutamate <=> 2-Oxoglutarate. L-Glutamate + NAD+ + H2O <=> 2-Oxoglutarate + Ammonia + NADH + H+ (R00243, EC 1.4.1.2). Catalysed by glutamate dehydrogenase: BE61_10450.
2-Oxoglutarate <=> Succinyl-CoA. 2-Oxoglutarate + CoA + NAD+ <=> Succinyl-CoA + CO2 + NADH + H+ (R08549, EC 1.2.1.105). Catalysed by 2-oxoglutarate dehydrogenase E1 component: sucA (BE61_05610); dihydrolipoyl dehydrogenase: lpdA, BE61_54970; 2-oxoglutarate dehydrogenase E2 component (dihydrolipoamide succinyltransferase): BE61_05600.
L-Glutamate <=> L-Glutamyl-tRNA(Glu). tRNA(Glu) + L-Glutamate + ATP <=> L-Glutamyl-tRNA(Glu) + Diphosphate + AMP (R05578, EC 6.1.1.17). Catalysed by glutamyl-tRNA synthetase: gltX (BE61_54380).
(S)-4-Amino-5-oxopentanoate <=> 5-Aminolevulinate. 5-Aminolevulinate <=> (S)-4-Amino-5-oxopentanoate (R02272, EC 5.4.3.8). Catalysed by glutamate-1-semialdehyde 2,1-aminomutase: BE61_35690, BE61_66830.
5-Aminolevulinate <=> Porphobilinogen. 2 5-Aminolevulinate <=> Porphobilinogen + 2 H2O (R00036, EC 4.2.1.24). Catalysed by porphobilinogen synthase: hemB (BE61_50730).
Porphobilinogen <=> Hydroxymethylbilane. 4 Porphobilinogen + H2O <=> Hydroxymethylbilane + 4 Ammonia (R00084, EC 2.5.1.61). Catalysed by hydroxymethylbilane synthase: hemC (BE61_75310).
Hydroxymethylbilane <=> Uroporphyrinogen III. Hydroxymethylbilane <=> Uroporphyrinogen III + H2O (R03165, EC 4.2.1.75). Catalysed by uroporphyrinogen-III synthase: hemD (BE61_06980), BE61_40630.
Uroporphyrinogen III <=> Precorrin 2. 2 S-Adenosyl-L-methionine + Uroporphyrinogen III <=> 2 S-Adenosyl-L-homocysteine + Precorrin 2 (R03194, EC 2.1.1.107). Catalysed by uroporphyrin-III C-methyltransferase / precorrin-2 dehydrogenase / sirohydrochlorin ferrochelatase: BE61_89170; uroporphyrin-III C-methyltransferase: cobA (BE61_67480).
Precorrin 2 <=> Sirohydrochlorin. Precorrin 2 + NAD+ <=> Sirohydrochlorin + NADH + H+ (R03947, EC 1.3.1.76). Catalysed by uroporphyrin-III C-methyltransferase / precorrin-2 dehydrogenase / sirohydrochlorin ferrochelatase: BE61_89170.
Isocitrate <=> Glyoxylate. Isocitrate <=> Succinate + Glyoxylate (R00479, EC 4.1.3.1). Catalysed by isocitrate/methylisocitrate lyase: BE61_75840.
3-Phospho-D-glycerate <=> 3-Phosphonooxypyruvate. 3-Phospho-D-glycerate + NAD+ <=> 3-Phosphonooxypyruvate + NADH + H+ (R01513, EC 1.1.1.95). Catalysed by D-3-phosphoglycerate dehydrogenase / 2-oxoglutarate reductase: serA (BE61_24570), BE61_24750, BE61_29310, BE61_33880, BE61_36580, BE61_57110, BE61_68120, BE61_71260, BE61_75860.
D-Fructose 6-phosphate <=> D-Erythrose 4-phosphate. D-Fructose 6-phosphate + Orthophosphate <=> Acetyl phosphate + D-Erythrose 4-phosphate + H2O (R00761, EC 4.1.2.22). Catalysed by xylulose-5-phosphate/fructose-6-phosphate phosphoketolase: BE61_21720, BE61_56090.
D-Fructose 6-phosphate <=> D-Fructose 1,6-bisphosphate. Diphosphate + D-Fructose 6-phosphate <=> Orthophosphate + D-Fructose 1,6-bisphosphate (R00764, EC 2.7.1.90). Catalysed by ATP-dependent phosphofructokinase / diphosphate-dependent phosphofructokinase: BE61_73430.
D-Ribose 5-phosphate <=> 5-Phospho-alpha-D-ribose 1-diphosphate. ATP + D-Ribose 5-phosphate <=> AMP + 5-Phospho-alpha-D-ribose 1-diphosphate (R01049, EC 2.7.6.1). Catalysed by ribose-phosphate pyrophosphokinase: prsA (BE61_82610).
L-Lysine <=> N6-Hydroxy-L-lysine. L-Lysine + Oxygen + NADPH + H+ <=> N6-Hydroxy-L-lysine + NADP+ + H2O (R00448, EC 1.14.13.59). Catalysed by lysine N6-hydroxylase: iucD (BE61_77460).
D-Lysine <=> 6-Amino-2-oxohexanoate. D-Lysine + 2-Oxo acid <=> 6-Amino-2-oxohexanoate + D-Amino acid (R02851, EC 2.6.1.21). Catalysed by D-alanine transaminase: BE61_84090.
L-Serine <=> O-Acetyl-L-serine. L-Serine + Acetyl-CoA <=> O-Acetyl-L-serine + CoA (R00586, EC 2.3.1.30). Catalysed by serine O-acetyltransferase: BE61_27950, cysE (BE61_44330), cysE (BE61_85980).
Hydrogen sulfide + O-Acetyl-L-serine <=> Acetate + L-Cysteine. O-Acetyl-L-serine + Hydrogen sulfide <=> L-Cysteine + Acetate (R00897, EC 2.5.1.47). Catalysed by cysteine synthase: BE61_55490, cysK (BE61_57890).
L-Serine <=> 5,10-Methylenetetrahydromethanopterin. L-Serine + 5,6,7,8-Tetrahydromethanopterin <=> 5,10-Methylenetetrahydromethanopterin + Glycine + H2O (R09099, EC 2.1.2.1). Catalysed by glycine hydroxymethyltransferase: glyA.
2-Phospho-D-glycerate <=> 3-Phospho-D-glycerate (R01518, EC 5.4.2.11). Catalysed by 2,3-bisphosphoglycerate-dependent phosphoglycerate mutase: BE61_08310.
alpha-D-Glucose 6-phosphate <=> beta-D-Fructose 6-phosphate (R02740, EC 5.3.1.9). Catalysed by transaldolase / glucose-6-phosphate isomerase: BE61_34630.
Toluate <=> cis-1,2-Dihydroxy-4-methylcyclohexa-3,5-diene-1-carboxylate. Toluate + Oxygen + NADPH + H+ <=> cis-1,2-Dihydroxy-4-methylcyclohexa-3,5-diene-1-carboxylate + NADP+ (R05291, EC 1.14.12.-). Catalysed by benzoate/toluate 1,2-dioxygenase subunit alpha: benA; benzoate/toluate 1,2-dioxygenase subunit beta: benB.
Homogentisate <=> 4-Maleylacetoacetate. Homogentisate + Oxygen <=> 4-Maleylacetoacetate (R02519, EC 1.13.11.5). Catalysed by homogentisate 1,2-dioxygenase: hmgA (BE61_04530).
4-Maleylacetoacetate <=> 4-Fumarylacetoacetate (R03181, EC 5.2.1.2). Catalysed by maleylacetoacetate isomerase: nagL (BE61_12830), BE61_89990.
Benzene-1,2,4-triol <=> 2-Maleylacetate. Benzene-1,2,4-triol + Oxygen <=> 2-Maleylacetate (R03891, EC 1.13.11.37). Catalysed by hydroxyquinol 1,2-dioxygenase: BE61_72290.
Benzene-1,2,4-triol <=> 3-Hydroxy-cis,cis-muconate. Benzene-1,2,4-triol + Oxygen <=> 3-Hydroxy-cis,cis-muconate (R04061, EC 1.13.11.37). Catalysed by hydroxyquinol 1,2-dioxygenase: BE61_72290.
2,5-Dihydroxybenzoate <=> Maleylpyruvate. 2,5-Dihydroxybenzoate + Oxygen <=> Maleylpyruvate (R02656, EC 1.13.11.4). Catalysed by gentisate 1,2-dioxygenase: BE61_12820.
3-Fumarylpyruvate <=> Fumarate + Pyruvate. 3-Fumarylpyruvate + H2O <=> Fumarate + Pyruvate (R01085, EC 3.7.1.20). Catalysed by fumarylpyruvate hydrolase: BE61_40870, BE61_58260.
3,4-Dihydroxybenzoate <=> 3-Carboxy-cis,cis-muconate. 3,4-Dihydroxybenzoate + Oxygen <=> 3-Carboxy-cis,cis-muconate (R01631, EC 1.13.11.3). Catalysed by protocatechuate 3,4-dioxygenase, alpha subunit: pcaG (BE61_10970), pcaG (BE61_86910); protocatechuate 3,4-dioxygenase, beta subunit: pcaH (BE61_10960), pcaH (BE61_86920).
Formate <=> CO2. Formate + NAD+ <=> H+ + CO2 + NADH (R00519, EC 1.17.1.9). Catalysed by formate dehydrogenase major subunit: BE61_37470, BE61_65600, fdhF (BE61_68580); formate dehydrogenase iron-sulfur subunit: BE61_65590, nuoF (BE61_68570); formate dehydrogenase subunit delta: BE61_68600; formate dehydrogenase subunit gamma: BE61_65580, nuoE (BE61_68560); formate dehydrogenase beta subunit: nuoF (BE61_37460).
4-Hydroxybenzoate <=> 3,4-Dihydroxybenzoate. 4-Hydroxybenzoate + Oxygen + NADPH + H+ <=> 3,4-Dihydroxybenzoate + NADP+ + H2O (R01298, EC 1.14.13.2). Catalysed by p-hydroxybenzoate 3-monooxygenase: pobA (BE61_14260).
4-Hydroxybenzoate <=> 4-Hydroxybenzoyl-CoA. ATP + 4-Hydroxybenzoate + CoA <=> AMP + Diphosphate + 4-Hydroxybenzoyl-CoA (R01300, EC 6.2.1.27). Catalysed by 4-hydroxybenzoate-CoA ligase: BE61_90320.
Benzoyl-CoA <=> 2,3-Epoxy-2,3-dihydrobenzoyl-CoA. Benzoyl-CoA + NADPH + H+ + Oxygen <=> 2,3-Epoxy-2,3-dihydrobenzoyl-CoA + NADP+ + H2O (R09555, EC 1.14.13.208). Catalysed by benzoyl-CoA 2,3-epoxidase subunit B: boxB (BE61_90290).
4-Hydroxybenzoate <=> 4-Hydroxybenzoyl-CoA. 4-Hydroxybenzoyl-CoA + H2O <=> 4-Hydroxybenzoate + CoA (R01301, EC 3.1.2.23). Catalysed by 4-hydroxybenzoyl-CoA thioesterase: BE61_14340.
Benzoate <=> Benzoyl-CoA. ATP + Benzoate + CoA <=> AMP + Diphosphate + Benzoyl-CoA (R01422, EC 6.2.1.25). Catalysed by 4-hydroxybenzoate-CoA ligase: BE61_90320.
3-Hydroxybenzoate <=> 2,5-Dihydroxybenzoate. 3-Hydroxybenzoate + Oxygen + NADH + H+ <=> 2,5-Dihydroxybenzoate + NAD+ + H2O (R02589, EC 1.14.13.24). Catalysed by 3-hydroxybenzoate 6-monooxygenase: BE61_12850.
Benzoate <=> (1R,6S)-1,6-Dihydroxycyclohexa-2,4-diene-1-carboxylate. Benzoate + NADPH + H+ + Oxygen <=> (1R,6S)-1,6-Dihydroxycyclohexa-2,4-diene-1-carboxylate + NADP+ (R05622, EC 1.14.12.10). Catalysed by benzoate/toluate 1,2-dioxygenase subunit alpha: benA; benzoate/toluate 1,2-dioxygenase subunit beta: benB.
2,3-Dihydroxytoluene <=> 2-Hydroxy-6-keto-2,4-heptadienoate. 2,3-Dihydroxytoluene + Oxygen <=> 2-Hydroxy-6-keto-2,4-heptadienoate (R04089, EC 1.13.11.2). Catalysed by catechol 2,3-dioxygenase: BE61_02960.
6-Hydroxynicotinate <=> 6-Oxo-1,4,5,6-tetrahydronicotinate. 6-Hydroxynicotinate + Reduced ferredoxin <=> 6-Oxo-1,4,5,6-tetrahydronicotinate + Oxidized ferredoxin (R03164, EC 1.3.7.1). Catalysed by 6-hydroxynicotinate reductase: BE61_72860.
6-Oxo-1,4,5,6-tetrahydronicotinate <=> 2-Formylglutarate. 6-Oxo-1,4,5,6-tetrahydronicotinate + 2 H2O <=> 2-Formylglutarate + Ammonia (R07984, EC 3.5.2.18). Catalysed by enamidase: BE61_72760.
Formaldehyde <=> S-(Hydroxymethyl)glutathione. Glutathione + Formaldehyde <=> S-(Hydroxymethyl)glutathione (R06982, EC 4.4.1.22). Catalysed by S-(hydroxymethyl)glutathione synthase: BE61_38370.
S-(Hydroxymethyl)glutathione <=> S-Formylglutathione. S-(Hydroxymethyl)glutathione + NAD+ <=> S-Formylglutathione + NADH + H+ (R06983, EC 1.1.1.284). Catalysed by S-(hydroxymethyl)glutathione dehydrogenase / alcohol dehydrogenase: frmA (BE61_13810), BE61_38360, BE61_68240.
S-Formylglutathione <=> Formate. S-Formylglutathione + H2O <=> Formate + Glutathione (R00527, EC 3.1.2.12). Catalysed by S-formylglutathione hydrolase: BE61_38290.
D-Gluconic acid <=> 6-Phospho-D-gluconate. ATP + D-Gluconic acid <=> ADP + 6-Phospho-D-gluconate (R01737, EC 2.7.1.12). Catalysed by gluconokinase: BE61_34590.
2-Dehydro-3-deoxy-D-gluconate <=> (4S)-4,6-Dihydroxy-2,5-dioxohexanoate. 2-Dehydro-3-deoxy-D-gluconate + NAD+ <=> (4S)-4,6-Dihydroxy-2,5-dioxohexanoate + NADH + H+ (R01542, EC 1.1.1.127). Catalysed by 2-dehydro-3-deoxy-D-gluconate 5-dehydrogenase: kduD (BE61_59320).
L-Aspartate 4-semialdehyde <=> (2S,4S)-4-Hydroxy-2,3,4,5-tetrahydrodipicolinate. L-Aspartate 4-semialdehyde + Pyruvate <=> (2S,4S)-4-Hydroxy-2,3,4,5-tetrahydrodipicolinate + H2O (R10147, EC 4.3.3.7). Catalysed by 4-hydroxy-tetrahydrodipicolinate synthase: BE61_32230, dapA (BE61_34350), dapA (BE61_47810), dapA (BE61_50430), dapA (BE61_59070), BE61_82470.
2-Oxohept-3-enedioate <=> 2,4-Dihydroxyhept-2-enedioate. 2-Oxohept-3-enedioate + H2O <=> 2,4-Dihydroxyhept-2-enedioate (R04132, EC 4.2.1.-). Catalysed by 2-oxo-hept-3-ene-1,7-dioate hydratase: hpcG (BE61_31210), hpcG (BE61_70690).
3-Hydroxypimeloyl-CoA <=> 3-Oxopimeloyl-CoA. 3-Hydroxypimeloyl-CoA + NAD+ <=> 3-Oxopimeloyl-CoA + NADH + H+ (R05305, EC 1.1.1.35). Catalysed by 3-hydroxyacyl-CoA dehydrogenase / enoyl-CoA hydratase / 3-hydroxybutyryl-CoA epimerase: fadB, fadJ; 3-hydroxyacyl-CoA dehydrogenase: BE61_14560, fadN.
3-Oxopimeloyl-CoA <=> Glutaryl-CoA. 3-Oxopimeloyl-CoA + CoA <=> Glutaryl-CoA + Acetyl-CoA (R05586, EC 2.3.1.16). Catalysed by acetyl-CoA acyltransferase: atoB, BE61_14580, BE61_24580, BE61_31560, BE61_88370.
Xanthine <=> Urate. Xanthine + NAD+ + H2O <=> Urate + NADH + H+ (R02103, EC 1.17.1.4). Catalysed by xanthine dehydrogenase YagR molybdenum-binding subunit: BE61_33320, BE61_74590; xanthine dehydrogenase YagS FAD-binding subunit: BE61_33310, BE61_74600, BE61_82130; xanthine dehydrogenase YagT iron-sulfur-binding subunit: BE61_33300, BE61_74610.
(S)-Allantoin <=> Allantoate. (S)-Allantoin + H2O <=> Allantoate (R02425, EC 3.5.2.5). Catalysed by allantoinase: BE61_73630.
Urea <=> HCO3- + Ammonia. Urea + 2 H2O <=> HCO3- + 2 Ammonia (R13420, EC 3.5.1.5). Catalysed by urease subunit alpha: ureC (BE61_89580); urease subunit beta: ureB (BE61_89600); urease subunit gamma: ureA (BE61_89610).
Ammonia <=> L-Glutamine. ATP + L-Glutamate + Ammonia <=> ADP + Orthophosphate + L-Glutamine (R00253, EC 6.3.1.2). Catalysed by glutamine synthetase: BE61_37720, glnA (BE61_53380), glnA (BE61_54410), glnII (BE61_60720), BE61_76670, BE61_90360.
Allantoate <=> (S)-Ureidoglycine. Allantoate + H2O <=> (S)-Ureidoglycine + Ammonia + CO2 (R02423, EC 3.5.3.9). Catalysed by allantoate deiminase: BE61_73570.
(S)-Allantoin <=> (R)(-)-Allantoin (R03925, EC 5.1.99.3). Catalysed by allantoin racemase: BE61_12720, BE61_49340.
Urate <=> 5-Hydroxyisourate. Urate + NADH + H+ + Oxygen <=> 5-Hydroxyisourate + NAD+ + H2O (R09514, EC 1.14.13.113). Catalysed by FAD-dependent urate hydroxylase: BE61_27900.
Acrylic acid <=> Acrylamide. Acrylic acid + Ammonia <=> Acrylamide + H2O (R05551, EC 3.5.1.4). Catalysed by amidase: BE61_11710, BE61_13830, BE61_34840, BE61_42460, BE61_57120, BE61_67020, BE61_67090, amiE (BE61_67100), BE61_67170, BE61_71310, bam (BE61_75410).
Acrylamide <=> Acrylonitrile. Acrylamide <=> Acrylonitrile + H2O (R05379, EC 4.2.1.84). Catalysed by nitrile hydratase subunit alpha: nthA (BE61_56060); nitrile hydratase subunit beta: nthB (BE61_56050).
3'-Phosphoadenylyl sulfate <=> Adenylyl sulfate. 3'-Phosphoadenylyl sulfate + H2O <=> Adenylyl sulfate + Orthophosphate (R00508, EC 3.1.3.7). Catalysed by 3'(2'), 5'-bisphosphate nucleotidase: BE61_33010.
Sulfite <=> Sulfate. Sulfite + H2O + 2 Ferricytochrome c <=> Sulfate + 2 Ferrocytochrome c + 2 H+ (R00528, EC 1.8.2.1). Catalysed by sulfite dehydrogenase (cytochrome) subunit B: BE61_32440; sulfite dehydrogenase (cytochrome) subunit A: BE61_32450.
O-Succinyl-L-homoserine + Hydrogen sulfide <=> L-Homocysteine + Succinate (R01288, EC 2.5.1.-). Catalysed by O-succinylhomoserine sulfhydrylase: metZ (BE61_14620).
3-Oxoadipate <=> 2-Maleylacetate. 3-Oxoadipate + NAD+ <=> 2-Maleylacetate + NADH + H+ (R02988, EC 1.3.1.32). Catalysed by maleylacetate reductase: BE61_03390, BE61_31590, BE61_32170.
3-Oxoadipate <=> 2-Maleylacetate. 3-Oxoadipate + NADP+ <=> 2-Maleylacetate + NADPH + H+ (R02989, EC 1.3.1.32). Catalysed by maleylacetate reductase: BE61_03390, BE61_31590, BE61_32170.
Methanethiol <=> Hydrogen sulfide. Methanethiol + Oxygen + H2O <=> Hydrogen sulfide + Formaldehyde + Hydrogen peroxide (R01851, EC 1.8.3.4). Catalysed by methanethiol oxidase: BE61_72770.
Anthranilate <=> Anthraniloyl-CoA. ATP + Anthranilate + CoA <=> AMP + Diphosphate + Anthraniloyl-CoA (R00982, EC 6.2.1.32). Catalysed by 2-aminobenzoate-CoA ligase: BE61_67890.
Anthraniloyl-CoA <=> 2-Amino-5-oxocyclohex-1-enecarbonyl-CoA. Anthraniloyl-CoA + Oxygen + 2 NADH + 2 H+ <=> 2-Amino-5-oxocyclohex-1-enecarbonyl-CoA + H2O + 2 NAD+ (R03998, EC 1.14.13.40). Catalysed by anthraniloyl-CoA monooxygenase: BE61_67980.
Anthraniloyl-CoA <=> 2-Amino-5-oxocyclohex-1-enecarbonyl-CoA. Anthraniloyl-CoA + Oxygen + 2 NADPH + 2 H+ <=> 2-Amino-5-oxocyclohex-1-enecarbonyl-CoA + H2O + 2 NADP+ (R03999, EC 1.14.13.40). Catalysed by anthraniloyl-CoA monooxygenase: BE61_67980.
Nitrogen <=> Ammonia. 16 ATP + Nitrogen + 8 Reduced ferredoxin + 8 H+ + 16 H2O <=> 16 Orthophosphate + 16 ADP + 8 Oxidized ferredoxin + 2 Ammonia + Hydrogen (R05185, EC 1.18.6.1). Catalysed by nitrogenase molybdenum-iron protein alpha chain: nifD; nitrogenase iron protein NifH: nifH; nitrogenase molybdenum-iron protein beta chain: nifK.
Thiosulfate <=> Sulfite. Thiosulfate + Cyanide ion <=> Sulfite + Thiocyanate (R01931, EC 2.8.1.1). Catalysed by thiosulfate/3-mercaptopyruvate sulfurtransferase: sseA (BE61_11070), BE61_30430, BE61_42770.
Carbamoyl phosphate <=> Ammonia + CO2. ATP + Ammonia + HCO3- <=> ADP + Carbamoyl phosphate + H2O (R00150, EC 2.7.2.2). Catalysed by carbamate kinase: BE61_27800.
D-Glucose 1-phosphate <=> UDP-glucose. UTP + D-Glucose 1-phosphate <=> Diphosphate + UDP-glucose (R00289, EC 2.7.7.9). Catalysed by UTP--glucose-1-phosphate uridylyltransferase: exoN (BE61_88940).
UDP-glucose <=> UDP-glucuronate. UDP-glucose + H2O + 2 NAD+ <=> UDP-glucuronate + 2 NADH + 2 H+ (R00286, EC 1.1.1.22). Catalysed by UDPglucose 6-dehydrogenase: ugd (BE61_68860).
O-Phospho-L-serine <=> L-Serine. O-Phospho-L-serine + H2O <=> L-Serine + Orthophosphate (R00582, EC 3.1.3.3). Catalysed by phosphoserine phosphatase: serB (BE61_36900).
Ethanol <=> Acetaldehyde. Ethanol + NAD+ <=> Acetaldehyde + NADH + H+ (R00754, EC 1.1.1.1). Catalysed by alcohol dehydrogenase: adh (BE61_05950); S-(hydroxymethyl)glutathione dehydrogenase / alcohol dehydrogenase: frmA, BE61_38360, BE61_68240; alcohol dehydrogenase, propanol-preferring: BE61_21630, BE61_23430, BE61_61350, BE61_72390.
D-Fructose 1-phosphate <=> Glycerone phosphate. D-Fructose 1-phosphate <=> Glycerone phosphate + D-Glyceraldehyde (R02568, EC 4.1.2.13). Catalysed by fructose 1,6-bisphosphate aldolase/phosphatase: BE61_73420; fructose-bisphosphate aldolase, class I: BE61_86420; fructose-bisphosphate aldolase, class II: cbbA.
D-Glucose 1-phosphate <=> alpha-D-Glucose. D-Glucose 1-phosphate + H2O <=> alpha-D-Glucose + Orthophosphate (R00947, EC 3.1.3.10). Catalysed by glucose-1-phosphatase: BE61_54500.
alpha-D-Glucose <=> beta-D-Glucose (R01602, EC 5.1.3.3). Catalysed by aldose 1-epimerase: galM (BE61_29000).
beta-D-Glucose <=> D-Glucono-1,5-lactone. beta-D-Glucose + NAD+ <=> D-Glucono-1,5-lactone + NADH + H+ (R01520, EC 1.1.1.47). Catalysed by glucose 1-dehydrogenase: BE61_29050.
D-Glucono-1,5-lactone <=> D-Gluconic acid. D-Glucono-1,5-lactone + H2O <=> D-Gluconic acid (R01519, EC 3.1.1.17). Catalysed by gluconolactonase: BE61_28320, BE61_29470, BE61_30350, BE61_70880, BE61_72070, BE61_72240.
beta-D-Glucose <=> D-Glucono-1,5-lactone. beta-D-Glucose + NADP+ <=> D-Glucono-1,5-lactone + NADPH + H+ (R01521, EC 1.1.1.47). Catalysed by glucose 1-dehydrogenase: BE61_29050.
beta-D-Glucose <=> beta-D-Glucose 6-phosphate. ATP + beta-D-Glucose <=> ADP + beta-D-Glucose 6-phosphate (R01600, EC 2.7.1.2). Catalysed by glucokinase: BE61_84820.
beta-D-Glucose <=> beta-D-Glucose 6-phosphate. Polyphosphate + beta-D-Glucose <=> Polyphosphate + beta-D-Glucose 6-phosphate (R02187, EC 2.7.1.63). Catalysed by polyphosphate glucokinase: ppgK (BE61_60240).
alpha-D-Glucose <=> alpha-D-Glucose 6-phosphate. ATP + alpha-D-Glucose <=> ADP + alpha-D-Glucose 6-phosphate (R01786, EC 2.7.1.2). Catalysed by glucokinase: BE61_84820.
alpha-D-Glucose <=> alpha-D-Glucose 6-phosphate. Polyphosphate + alpha-D-Glucose <=> Polyphosphate + alpha-D-Glucose 6-phosphate (R02189, EC 2.7.1.63). Catalysed by polyphosphate glucokinase: ppgK.
D-Glucose 1-phosphate <=> alpha-D-Glucose 6-phosphate (R00959, EC 5.4.2.2). Catalysed by phosphoglucomutase: celB (BE61_32210); phosphomannomutase / phosphoglucomutase: pmm (BE61_02770), BE61_92360.
Butanoyl-CoA <=> Crotonoyl-CoA. Butanoyl-CoA + NAD+ <=> Crotonoyl-CoA + NADH + H+ (R01171, EC 1.3.1.44). Catalysed by enoyl-[acyl-carrier protein] reductase / trans-2-enoyl-CoA reductase (NAD+): BE61_09390.
4-Methoxybenzoate <=> 4-Hydroxybenzoate. 4-Methoxybenzoate + Reduced acceptor + Oxygen <=> 4-Hydroxybenzoate + Formaldehyde + Acceptor + H2O (R01306, EC 1.14.99.15). Catalysed by 4-methoxybenzoate monooxygenase (O-demethylating): BE61_89430, BE61_90500.
Benzoyl phosphate <=> Benzoate. Benzoyl phosphate + H2O <=> Benzoate + Orthophosphate (R01421, EC 3.6.1.7). Catalysed by acylphosphatase: BE61_49020.
Pyridoxamine <=> Pyridoxal. Pyridoxamine + H2O + Oxygen <=> Pyridoxal + Ammonia + Hydrogen peroxide (R01710, EC 1.4.3.5). Catalysed by pyridoxamine 5'-phosphate oxidase: pdxH (BE61_74820).
Pyridoxine <=> Pyridoxal. Pyridoxine + Oxygen <=> Pyridoxal + Hydrogen peroxide (R01711, EC 1.4.3.5). Catalysed by pyridoxamine 5'-phosphate oxidase: pdxH.
L-Homoserine <=> O-Phospho-L-homoserine. ATP + L-Homoserine <=> ADP + O-Phospho-L-homoserine (R01771, EC 2.7.1.39). Catalysed by homoserine kinase type II: thrB (BE61_88680).
O-Phospho-L-homoserine <=> L-Threonine. O-Phospho-L-homoserine + H2O <=> L-Threonine + Orthophosphate (R01466, EC 4.2.3.1). Catalysed by threonine synthase: thrC (BE61_05070), thrC (BE61_15760), thrC (BE61_54980).
L-Threonine <=> Glycine. L-Threonine <=> Glycine + Acetaldehyde (R00751, EC 4.1.2.48). Catalysed by threonine aldolase: ltaE (BE61_43110).
L-Homoserine <=> L-Aspartate 4-semialdehyde. L-Homoserine + NAD+ <=> L-Aspartate 4-semialdehyde + NADH + H+ (R01773, EC 1.1.1.3). Catalysed by homoserine dehydrogenase: BE61_59180.
L-Homoserine <=> L-Aspartate 4-semialdehyde. L-Homoserine + NADP+ <=> L-Aspartate 4-semialdehyde + NADPH + H+ (R01775, EC 1.1.1.3). Catalysed by homoserine dehydrogenase: BE61_59180.
L-Homoserine <=> O-Succinyl-L-homoserine. Succinyl-CoA + L-Homoserine <=> CoA + O-Succinyl-L-homoserine (R01777, EC 2.3.1.46). Catalysed by homoserine O-acetyltransferase/O-succinyltransferase: metX (BE61_18340), metX (BE61_24020), metX (BE61_28940), BE61_67150.
3-Hydroxy-9,10-secoandrosta-1,3,5(10)-triene-9,17-dione <=> 3,4-Dihydroxy-9,10-secoandrosta-1,3,5(10)-triene-9,17-dione. 3-Hydroxy-9,10-secoandrosta-1,3,5(10)-triene-9,17-dione + Reduced FMN + Oxygen <=> 3,4-Dihydroxy-9,10-secoandrosta-1,3,5(10)-triene-9,17-dione + FMN + H2O (R09819, EC 1.14.14.12). Catalysed by 3-hydroxy-9,10-secoandrosta-1,3,5(10)-triene-9,17-dione monooxygenase: BE61_38900.
Pectin <=> Pectate. Pectin + n H2O <=> n Methanol + Pectate (R02362, EC 3.1.1.11). Catalysed by pectinesterase: BE61_78190.
Pectate <=> Digalacturonate. Pectate + H2O <=> Digalacturonate + Pectate (R02360, EC 3.2.1.15). Catalysed by polygalacturonase: BE61_78200.
2-Dehydro-3-deoxy-L-rhamnonate <=> 2,4-Diketo-3-deoxy-L-fuconate. 2-Dehydro-3-deoxy-L-rhamnonate + NAD+ <=> 2,4-Diketo-3-deoxy-L-fuconate + NADH + H+ (R11339, EC 1.1.1.401). Catalysed by 2-dehydro-3-deoxy-L-rhamnonate dehydrogenase (NAD+): fabG (BE61_63390).
epsilon-Caprolactone <=> 6-Hydroxyhexanoic acid. epsilon-Caprolactone + H2O <=> 6-Hydroxyhexanoic acid (R03751, EC 3.1.1.17). Catalysed by gluconolactonase: BE61_28320, BE61_29470, BE61_30350, BE61_70880, BE61_72070, BE61_72240.
4-Hydroxyphenylacetate <=> 3,4-Dihydroxyphenylacetate. 4-Hydroxyphenylacetate + Oxygen + NADH + H+ <=> 3,4-Dihydroxyphenylacetate + NAD+ + H2O (R02698, EC 1.14.14.9). Catalysed by 4-hydroxyphenylacetate 3-monooxygenase: hpaB (BE61_64500), BE61_86820.
N-Succinyl-LL-2,6-diaminoheptanedioate <=> LL-2,6-Diaminoheptanedioate. N-Succinyl-LL-2,6-diaminoheptanedioate + H2O <=> Succinate + LL-2,6-Diaminoheptanedioate (R02734, EC 3.5.1.18). Catalysed by succinyl-diaminopimelate desuccinylase: dapE (BE61_02600), BE61_57430.
LL-2,6-Diaminoheptanedioate <=> meso-2,6-Diaminoheptanedioate (R02735, EC 5.1.1.7). Catalysed by diaminopimelate epimerase: dapF (BE61_05860).
meso-2,6-Diaminoheptanedioate <=> L-Lysine. meso-2,6-Diaminoheptanedioate <=> L-Lysine + CO2 (R00451, EC 4.1.1.20). Catalysed by diaminopimelate decarboxylase: lysA (BE61_18040), BE61_19630.
Vanillate <=> 3,4-Dihydroxybenzoate. Vanillate + Oxygen + NADH + H+ <=> 3,4-Dihydroxybenzoate + NAD+ + H2O + Formaldehyde (R05274, EC 1.14.13.82). Catalysed by vanillate monooxygenase: vanA (BE61_29140), vanA (BE61_81100); vanillate monooxygenase ferredoxin subunit: vanB (BE61_29160).
Oxamate + Carbamoyl phosphate <=> Oxalureate. Carbamoyl phosphate + Oxamate <=> Orthophosphate + Oxalureate (R02937, EC 2.1.3.5). Catalysed by oxamate carbamoyltransferase subunit AllF: BE61_27790.
L-Fuculose 1-phosphate <=> (S)-Lactaldehyde + Glycerone phosphate. L-Fuculose 1-phosphate <=> Glycerone phosphate + (S)-Lactaldehyde (R02262, EC 4.1.2.17). Catalysed by L-fuculose-phosphate aldolase: fucA (BE61_33890).
2-Carboxy-2,5-dihydro-5-oxofuran-2-acetate <=> 3-Carboxy-cis,cis-muconate (R03307, EC 5.5.1.2). Catalysed by 3-carboxy-cis,cis-muconate cycloisomerase: pcaB (BE61_13370), pcaB (BE61_43460).
